Pathway: Carbon fixation in photosynthetic organisms - Streptococcus agalactiae 138P
KEGG pathway sagp00710
Organism: Streptococcus agalactiae 138P (Prokaryotes > Bacteria > Bacilli > Streptococcus)
Genes are placed on KEGG's reference pathway by orthology. The organism may not use every step.
Class: Metabolism > Energy metabolism

## Reductive pentose phosphate cycle (Calvin cycle) (module M00165, partly present)
Step 1: CO2 + D-Ribulose 1,5-bisphosphate => 3-Phospho-D-glycerate. Reaction R00024. No gene is listed for this step.
Step 2: 3-Phospho-D-glycerate => 3-Phospho-D-glyceroyl phosphate. ATP + 3-Phospho-D-glycerate <=> ADP + 3-Phospho-D-glyceroyl phosphate (R01512, EC 2.7.2.3). Catalysed by phosphoglycerate kinase: V193_07920.
Step 3: 3-Phospho-D-glyceroyl phosphate => D-Glyceraldehyde 3-phosphate. D-Glyceraldehyde 3-phosphate + Orthophosphate + NAD+ <=> 3-Phospho-D-glyceroyl phosphate + NADH + H+ (R01061, EC 1.2.1.12). Catalysed by glyceraldehyde 3-phosphate dehydrogenase (phosphorylating): V193_07930.
Step 4: D-Glyceraldehyde 3-phosphate <=> Glycerone phosphate (R01015, EC 5.3.1.1). Catalysed by triosephosphate isomerase (TIM): V193_03595.
Step 5: D-Glyceraldehyde 3-phosphate + Glycerone phosphate => D-Fructose 1,6-bisphosphate. D-Fructose 1,6-bisphosphate <=> Glycerone phosphate + D-Glyceraldehyde 3-phosphate (R01068, EC 4.1.2.13). Catalysed by fructose-bisphosphate aldolase, class II: V193_01695.
Step 6: D-Fructose 1,6-bisphosphate => D-Fructose 6-phosphate. D-Fructose 1,6-bisphosphate + H2O <=> D-Fructose 6-phosphate + Orthophosphate (R00762, EC 3.1.3.11). Catalysed by fructose-1,6-bisphosphatase III: V193_02870.
Step 7: D-Fructose 6-phosphate + D-Glyceraldehyde 3-phosphate <=> D-Erythrose 4-phosphate + D-Xylulose 5-phosphate (R01067, EC 2.2.1.1). Catalysed by transketolase: V193_00300, V193_02060, V193_02065.
Step 8: D-Erythrose 4-phosphate + Glycerone phosphate => Sedoheptulose 1,7-bisphosphate. Sedoheptulose 1,7-bisphosphate <=> Glycerone phosphate + D-Erythrose 4-phosphate (R01829, EC 4.1.2.13). Catalysed by fructose-bisphosphate aldolase, class II: V193_01695.
Step 9: From the product of step 7: D-Erythrose 4-phosphate + D-Fructose 6-phosphate => Sedoheptulose 7-phosphate + D-Glyceraldehyde 3-phosphate. Sedoheptulose 7-phosphate + D-Glyceraldehyde 3-phosphate <=> D-Erythrose 4-phosphate + D-Fructose 6-phosphate (R08575, EC 2.2.1.2). Catalysed by transaldolase: V193_08135.
Step 10: From the product of step 8: Sedoheptulose 1,7-bisphosphate => Sedoheptulose 7-phosphate. Reaction R01845. No gene is listed for this step.
Step 11: Sedoheptulose 7-phosphate + D-Glyceraldehyde 3-phosphate <=> D-Ribose 5-phosphate + D-Xylulose 5-phosphate (R01641, EC 2.2.1.1). Catalysed by transketolase: V193_00300, V193_02060, V193_02065.
Step 12: D-Ribose 5-phosphate <=> D-Ribulose 5-phosphate (R01056, EC 5.3.1.6). Catalysed by ribose 5-phosphate isomerase A: V193_05515.
Step 13: From the product of step 11: D-Xylulose 5-phosphate => D-Ribulose 5-phosphate. D-Ribulose 5-phosphate <=> D-Xylulose 5-phosphate (R01529, EC 5.1.3.1). Catalysed by ribulose-phosphate 3-epimerase: V193_07970.
Step 14: D-Ribulose 5-phosphate => D-Ribulose 1,5-bisphosphate. Reaction R01523. No gene is listed for this step.

## C4-dicarboxylic acid cycle, NADP - malic enzyme type (module M00172, partly present)
Step 1: Phosphoenolpyruvate => Oxaloacetate. Orthophosphate + Oxaloacetate <=> H2O + Phosphoenolpyruvate + CO2 (R00345, EC 4.1.1.31). Catalysed by phosphoenolpyruvate carboxylase: V193_03580.
Step 2: Oxaloacetate => (S)-Malate. Reaction R00343. No gene is listed for this step.
Step 3: (S)-Malate <=> Pyruvate + CO2. Reaction R00216. No gene is listed for this step.
Step 4: Pyruvate => Phosphoenolpyruvate. ATP + Pyruvate + Orthophosphate <=> AMP + Phosphoenolpyruvate + Diphosphate (R00206, EC 2.7.9.1). Catalysed by pyruvate, orthophosphate dikinase: V193_07460.
